Glycerophospholipid metabolism in Rickettsia prowazekii str. Dachau
Subsystem of Path2Models BMID000000140536, a genome-scale metabolic model of Rickettsia prowazekii str. Dachau. It holds 10 reactions and 8 genes.
The model assigns no subsystems; reactions are grouped by the KEGG pathway of their KEGG reaction, so a group may be only a fragment of its pathway. Arrows are two-way because the pipeline did not curate directions.

- H(+) + CMP + 3-sn-phosphatidyl-L-serine <-> a CDP-diacylglycerol + L-serine in the intracellular. CDP-diacylglycerol:L-serine 3-phosphatidyltransferase (EC 2.7.8.8), encoded by MA3_01190.
- H(+) + diphosphate(3-) + a CDP-diacylglycerol <-> H(+) + a 1,2-diacylglycerol-3-phosphate + CTP(3-) in the intracellular. CTP:phosphatidate cytidyltransferase (EC 2.7.7.41), encoded by MA3_02085.
- a 1,2-diacylglycerol-3-phosphate + CoA <-> 1-acyl-sn-glycerol 3-phosphate + acyl-CoA in the intracellular. acyl-CoA:1-acyl-sn-glycerol-3-phosphate 2-O-acyltransferase (EC 2.3.1.51), encoded by MA3_02300.
- H(+) + CMP + 3-(3-sn-phosphatidyl)-sn-glycerol 1-phosphate <-> a CDP-diacylglycerol + sn-glycerol 3-phosphate(2-) in the intracellular. CDP-diacylglycerol:sn-glycerol-3-phosphate 3-phosphatidyltransferase (EC 2.7.8.5), encoded by MA3_00235.
- H(+) + NADH(2-) + glycerone phosphate <-> sn-glycerol 3-phosphate(2-) + NAD(+) in the intracellular. sn-Glycerol-3-phosphate:NAD+ 2-oxidoreductase (EC 1.1.1.261, 1.1.1.8, 1.1.1.94), encoded by MA3_02175.
- H(+) + NADPH + glycerone phosphate <-> NADP(+) + sn-glycerol 3-phosphate(2-) in the intracellular. sn-Glycerol-3-phosphate:NADP+ 2-oxidoreductase (EC 1.1.1.261, 1.1.1.94), encoded by MA3_02175.
- H2O + 3-(3-sn-phosphatidyl)-sn-glycerol 1-phosphate <-> sn-glycerol 3-phosphate(2-) + phosphate in the intracellular. Phosphatidylglycerophosphate phosphohydrolase (EC 3.1.3.27), encoded by MA3_03670.
- ethanolamine + 3-sn-phosphatidyl-L-serine <-> sn-glycero-3-phosphoethanolamine zwitterion + L-serine in the intracellular. L-1-phosphatidylethanolamine:L-serine phosphatidyltransferase (EC 2.7.8.29), encoded by MA3_01185.
- H(+) + 3-sn-phosphatidyl-L-serine <-> CO(2) + sn-glycero-3-phosphoethanolamine zwitterion in the intracellular. Phsophatidyl-L-serine carboxy-lyase (EC 4.1.1.65), encoded by MA3_01185.
- 2-acyl-sn-glycero-3-phosphoethanolamine + acyl-[acyl-carrier protein] <-> sn-glycero-3-phosphoethanolamine zwitterion + holo-[acyl-carrier protein] in the intracellular. 2-Acyl-sn-glycero-3-phosphoethanolamine O-acyltransferase (EC 2.3.1.40), encoded by MA3_03020.

Genes: MA3_01190, MA3_02300, MA3_02175, MA3_03670, MA3_02085, MA3_01185, MA3_03020, MA3_00235